linoleate biosynthesis II (animals) in Nostoc punctiforme
Subsystem of Nostoc-punctiforme (paromita98/RECONSTRUCTION-OF-GENOME-SCALE-METABOLIC-MODEL), a genome-scale metabolic model of Nostoc punctiforme. It holds 33 reactions and 1 gene.

reaction | equation | compartment | EC | gene rule | PMID
Butanoate:CoA ligase (AMP-forming) | ATP + CoA + Butyrate → PPi + H+ + AMP + Butyryl-CoA | cytosol | 6.2.1.3 | NC_010628_1_2510864_2509407 | -
Palmitate:CoA ligase (AMP-forming) | ATP + CoA + Palmitate → PPi + H+ + AMP + Palmitoyl-CoA | cytosol | 6.2.1.3 | NC_010628_1_2510864_2509407 | -
FACOAL140(ISO) | ATP + CoA + fa1 → PPi + AMP + fa1coa | cytosol | 6.2.1.3 | NC_010628_1_2510864_2509407 | -
FACOAL150(anteiso) | ATP + CoA + fa4 → PPi + AMP + fa4coa | cytosol | 6.2.1.3 | NC_010628_1_2510864_2509407 | -
FACOAL150(ISO) | ATP + CoA + fa3 → PPi + AMP + fa3coa | cytosol | 6.2.1.3 | NC_010628_1_2510864_2509407 | -
FACOAL160(ISO) | ATP + CoA + fa6 → PPi + AMP + fa6coa | cytosol | 6.2.1.3 | NC_010628_1_2510864_2509407 | -
FACOAL170(anteiso) | ATP + CoA + fa12 → PPi + AMP + fa12coa | cytosol | 6.2.1.3 | NC_010628_1_2510864_2509407 | -
FACOAL170(ISO) | ATP + CoA + fa11 → PPi + AMP + fa11coa | cytosol | 6.2.1.3 | NC_010628_1_2510864_2509407 | -
acyl-coenzyme A ligase | ATP + CoA + Myristic acid → PPi + H+ + AMP + Myristoyl-CoA | cytosol | 6.2.1.3 | NC_010628_1_2510864_2509407 | -
fatty-acid-CoA ligase (decanoate transport via vectoral Co-A coupling) | ATP [cytosol] + CoA [cytosol] + H+ [extracellular space] + Decanoate [extracellular space] → PPi [cytosol] + 2 H+ [cytosol] + AMP [cytosol] + Decanoyl-CoA [cytosol] | several | 6.2.1.3 | NC_010628_1_2510864_2509407 | -
fatty-acid-CoA ligase (dodecanoate transport via vectoral Co-A coupling) | ATP [cytosol] + CoA [cytosol] + H+ [extracellular space] + ddca [extracellular space] → PPi [cytosol] + 2 H+ [cytosol] + AMP [cytosol] + Lauroyl-CoA [cytosol] | several | 6.2.1.3 | NC_010628_1_2510864_2509407 | -
fatty-acid-CoA ligase (tetradecanoate transport via vectoral Co-A coupling) | ATP [cytosol] + CoA [cytosol] + H+ [extracellular space] + Myristic acid [extracellular space] → PPi [cytosol] + 2 H+ [cytosol] + AMP [cytosol] + Myristoyl-CoA [cytosol] | several | 6.2.1.3 | NC_010628_1_2510864_2509407 | -
fatty-acid-CoA ligase (tetradecenoate transport via vectoral Co-A coupling) | ATP [cytosol] + CoA [cytosol] + H+ [extracellular space] + tetradecenoate [extracellular space] → PPi [cytosol] + H+ [cytosol] + AMP [cytosol] + Tetradecenoyl-CoA [cytosol] | several | 6.2.1.3 | NC_010628_1_2510864_2509407 | -
fatty-acid-CoA ligase (hexadecanoate transport via vectoral Co-A coupling) | ATP [cytosol] + CoA [cytosol] + H+ [extracellular space] + Palmitate [extracellular space] → PPi [cytosol] + 2 H+ [cytosol] + AMP [cytosol] + Palmitoyl-CoA [cytosol] | several | 6.2.1.3 | NC_010628_1_2510864_2509407 | -
fatty-acid-CoA ligase (hexadecenoate transport via vectoral Co-A coupling) | ATP [cytosol] + CoA [cytosol] + H+ [extracellular space] + hexadecenoate [extracellular space] → PPi [cytosol] + H+ [cytosol] + AMP [cytosol] + Hexadecenoyl-CoA [cytosol] | several | 6.2.1.3 | NC_010628_1_2510864_2509407 | -
fatty-acid-CoA ligase (octadecanoate transport via vectoral Co-A coupling) | ATP [cytosol] + CoA [cytosol] + H+ [extracellular space] + ocdca [extracellular space] → PPi [cytosol] + 2 H+ [cytosol] + AMP [cytosol] + strcoa [cytosol] | several | 6.2.1.3 | NC_010628_1_2510864_2509407 | -
fatty-acid-CoA ligase (octadecenoate transport via vectoral Co-A coupling) | ATP [cytosol] + CoA [cytosol] + H+ [extracellular space] + octadecenoate [extracellular space] → PPi [cytosol] + H+ [cytosol] + AMP [cytosol] + Octadecenoyl-CoA [cytosol] | several | 6.2.1.3 | NC_010628_1_2510864_2509407 | -
fatty-acid-CoA ligase (hexanoate transport via vectoral Co-A coupling) | ATP [cytosol] + CoA [cytosol] + H+ [extracellular space] + Hexanoate [extracellular space] → PPi [cytosol] + 2 H+ [cytosol] + AMP [cytosol] + Hexanoyl-CoA [cytosol] | several | 6.2.1.3 | NC_010628_1_2510864_2509407 | -
fatty-acid-CoA ligase (octanoate transport via vectoral Co-A coupling) | ATP [cytosol] + CoA [cytosol] + H+ [extracellular space] + octanoate [extracellular space] → PPi [cytosol] + 2 H+ [cytosol] + AMP [cytosol] + Octanoyl-CoA [cytosol] | several | 6.2.1.3 | NC_010628_1_2510864_2509407 | -
octanoyl-CoA ligase | ATP + CoA + octanoate → PPi + H+ + AMP + Octanoyl-CoA | cytosol | 6.2.1.3 | NC_010628_1_2510864_2509407 | -
fatty-acid--CoA ligase (octadecynoate) | ATP + CoA + octadecynoate → PPi + AMP + Octadecynoyl-CoA | cytosol | 6.2.1.3 | NC_010628_1_2510864_2509407 | -
acyl-coenzyme A ligase | ATP + CoA + ocdca → PPi + H+ + AMP + strcoa | cytosol | 6.2.1.3 | NC_010628_1_2510864_2509407 | -
acyl-coenzyme A ligase | ATP + CoA + ddca → PPi + H+ + AMP + Lauroyl-CoA | cytosol | 6.2.1.3 | NC_010628_1_2510864_2509407 | -
fatty-acid--CoA ligase (decanoate), peroxisomal | ATP + CoA + Decanoate → PPi + H+ + AMP + Decanoyl-CoA | cytosol | 6.2.1.3 | NC_010628_1_2510864_2509407 | -
fatty-acid--CoA ligase (Iso-C16:1) | ATP + CoA + Fatty acid (Iso-C16:1) ⇌ PPi + H+ + AMP + Iso-C16:1 CoA | cytosol | 6.2.1.3 | NC_010628_1_2510864_2509407 | -
fatty-acid--CoA ligase (anteiso-C17:1) | ATP + CoA + Fatty acid (Anteiso-C17:1) ⇌ PPi + H+ + AMP + Anteiso-C17:1 CoA | cytosol | 6.2.1.3 | NC_010628_1_2510864_2509407 | -
fatty-acid--CoA ligase (Iso-C17:1) | ATP + CoA + Fatty acid (Iso-C17:1) ⇌ PPi + H+ + AMP + Iso-C17:1 CoA | cytosol | 6.2.1.3 | NC_010628_1_2510864_2509407 | -
fatty-acid--CoA ligase (Iso-C14:0) | ATP + CoA + fa1 → PPi + AMP + Iso-C14:0 CoA | cytosol | 6.2.1.3 | NC_010628_1_2510864_2509407 | -
fatty-acid--CoA ligase (anteiso-C15:0) | ATP + CoA + fa4 → PPi + AMP + Anteiso-C15:0 CoA | cytosol | 6.2.1.3 | NC_010628_1_2510864_2509407 | -
fatty-acid--CoA ligase (Iso-C15:0) | ATP + CoA + fa3 → PPi + AMP + Iso-C15:0 CoA | cytosol | 6.2.1.3 | NC_010628_1_2510864_2509407 | -
fatty-acid--CoA ligase (Iso-C16:0) | ATP + CoA + fa6 → PPi + AMP + Iso-C16:0 CoA | cytosol | 6.2.1.3 | NC_010628_1_2510864_2509407 | -
fatty-acid--CoA ligase (Iso-C17:0) | ATP + CoA + fa11 → PPi + AMP + Iso-C17:0 CoA | cytosol | 6.2.1.3 | NC_010628_1_2510864_2509407 | -
acyl coa transferase (c18:1(c9)) | ATP + CoA + Oleate → PPi + H+ + AMP + cis-octadec-9-enoyl-coa | cytosol | 6.2.1.3 | NC_010628_1_2510864_2509407 | -